# Cardiolipin Biosynthesis CL(a-13:0/a-13:0/i-17:0/i-22:0)[rac] (SMP0541728)

Organism: Bos taurus
Category: Metabolite Pathway / Metabolic
Propagated by homology from SMP0356370

## Description
Cardiolipin (CL) is an important component of the inner mitochondrial membrane where it constitutes about 20% of the total lipid composition. It is essential for the optimal function of numerous enzymes that are involved in mitochondrial energy metabolism (Wikipedia). Cardiolipin biosynthesis occurs mainly in the mitochondria, but there also exists an alternative synthesis route for CDP-diacylglycerol that takes place in the endoplasmic reticulum. This second route may supplement this pathway. All membrane-localized enzymes are coloured dark green in the image. First, dihydroxyacetone phosphate (or glycerone phosphate) from glycolysis is used by the cytosolic enzyme glycerol-3-phosphate dehydrogenase [NAD(+)] to synthesize sn-glycerol 3-phosphate. Second, the mitochondrial outer membrane enzyme glycerol-3-phosphate acyltransferase esterifies an acyl-group to the sn-1 position of sn-glycerol 3-phosphate to form 1-acyl-sn-glycerol 3-phosphate (lysophosphatidic acid or LPA). Third, the enzyme 1-acyl-sn-glycerol-3-phosphate acyltransferase converts LPA into phosphatidic acid (PA or 1,2-diacyl-sn-glycerol 3-phosphate) by esterifying an acyl-group to the sn-2 position of the glycerol backbone. PA is then transferred to the inner mitochondrial membrane to continue cardiolipin synthesis. Fourth, magnesium-dependent phosphatidate cytidylyltransferase catalyzes the conversion of PA into CDP-diacylglycerol. Fifth, CDP-diacylglycerol--glycerol-3-phosphate 3-phosphatidyltransferase synthesizes phosphatidylglycerophosphate (PGP). Sixth, phosphatidylglycerophosphatase and protein-tyrosine phosphatase dephosphorylates PGP to form phosphatidylglycerol (PG). Last, cardiolipin synthase catalyzes the synthesis of cardiolipin by transferring a phosphatidyl group from a second CDP-diacylglycerol to PG. It requires a divalent metal cation cofactor.

## Reactions among these elements
1. Dihydroxyacetone phosphate + NADH => Glycerol 3-phosphate + NAD; enzyme: Glycerol-3-phosphate dehydrogenase [NAD(+)], cytoplasmic (GPD1)
2. Anteisotridecanoyl-CoA + Glycerol 3-phosphate => Coenzyme A + LysoPA(a-13:0/0:0); enzyme: Glycerol-3-phosphate acyltransferase
3. LysoPA(a-13:0/0:0) + Anteisotridecanoyl-CoA => PA(a-13:0/a-13:0) + Coenzyme A; enzyme: 1-Acyl-sn-glycerol-3-phosphate acyltransferase epsilon
4. Cytidine triphosphate + PA(a-13:0/a-13:0) => Pyrophosphate + CDP-DG(a-13:0/a-13:0); enzyme: Phosphatidate cytidylyltransferase 2
5. CDP-DG(a-13:0/a-13:0) + Glycerol 3-phosphate => PGP(a-13:0/a-13:0) + Cytidine monophosphate; enzyme: CDP-diacylglycerol--glycerol-3-phosphate 3-phosphatidyltransferase, mitochondrial

## Proteins
Glycerol-3-phosphate dehydrogenase [NAD(+)], cytoplasmic (GPD1, Q5EA88); Glycerol-3-phosphate dehydrogenase [NAD(+)], cytoplasmic (GPD1, Q2HJE6); Phosphatidate cytidylyltransferase 2 (CDS2, A0JNC1); CDP-diacylglycerol--glycerol-3-phosphate 3-phosphatidyltransferase, mitochondrial (PGS1, Q2KJ28); Glycerol-3-phosphate acyltransferase; 1-Acyl-sn-glycerol-3-phosphate acyltransferase epsilon; Phosphatidylglycerophosphatase and protein-tyrosine phosphatase 1; Cardiolipin synthase

## Genes in the diagram
GPAM, AGPAT4, PTPMT1, CRLS1

## Metabolites
Anteisotridecanoyl-CoA; CDP-DG(a-13:0/a-13:0); CDP-DG(i-17:0/i-22:0); Coenzyme A; Cytidine monophosphate; Cytidine triphosphate; Dihydroxyacetone phosphate; Glycerol 3-phosphate; Hydrogen Ion; LysoPA(a-13:0/0:0); NAD; NADH; PA(a-13:0/a-13:0); PG(16:0/16:0); PGP(a-13:0/a-13:0); Phosphate; Pyrophosphate; Water

## References
PMID 16305752, PMID 16276094, PMID 19393038